A KEGG organism pathway
Organism: Tsukamurella tyrosinosolvens (Prokaryotes > Bacteria > Actinomycetota > Tsukamurella) (part 1 of 9)
Derived from the reference map by orthology, which does not show that the pathway is active here.

Reaction sequence 1:
(1) Acetyl-[acyl-carrier protein] + Malonyl-[acyl-carrier protein] <=> Acetoacetyl-[acp]. Acetyl-[acyl-carrier protein] + Malonyl-[acyl-carrier protein] <=> Acetoacetyl-[acp] + CO2 + Acyl-carrier protein (R04355, EC 2.3.1.-). Catalysed by fatty acid synthase, bacteria type: ASU32_07435.
(2) Acetoacetyl-[acp] <=> (3R)-3-Hydroxybutanoyl-[acyl-carrier protein]. (3R)-3-Hydroxybutanoyl-[acyl-carrier protein] + NADP+ <=> Acetoacetyl-[acp] + NADPH + H+ (R04533, EC 1.1.1.100, 2.3.1.-). Catalysed by 3-oxoacyl-[acyl-carrier protein] reductase: ASU32_02130, ASU32_02315, ASU32_09385, ASU32_09995, ASU32_21845; fatty acid synthase, bacteria type: ASU32_07435.
(3) (3R)-3-Hydroxybutanoyl-[acyl-carrier protein] <=> But-2-enoyl-[acyl-carrier protein]. (3R)-3-Hydroxybutanoyl-[acyl-carrier protein] <=> But-2-enoyl-[acyl-carrier protein] + H2O (R04428, EC 2.3.1.-). Catalysed by fatty acid synthase, bacteria type: ASU32_07435.
(4) But-2-enoyl-[acyl-carrier protein] <=> Butyryl-[acp]. Butyryl-[acp] + NAD+ <=> But-2-enoyl-[acyl-carrier protein] + NADH + H+ (R04429, EC 2.3.1.-). Catalysed by fatty acid synthase, bacteria type: ASU32_07435.
(5) Butyryl-[acp] + Malonyl-[acyl-carrier protein] <=> 3-Oxohexanoyl-[acp]. Butyryl-[acp] + Malonyl-[acyl-carrier protein] <=> 3-Oxohexanoyl-[acp] + CO2 + Acyl-carrier protein (R04952, EC 2.3.1.-). Catalysed by fatty acid synthase, bacteria type: ASU32_07435.
(6) 3-Oxohexanoyl-[acp] <=> (3R)-3-Hydroxyhexanoyl-[acyl-carrier protein]. (3R)-3-Hydroxyhexanoyl-[acyl-carrier protein] + NADP+ <=> 3-Oxohexanoyl-[acp] + NADPH + H+ (R04953, EC 1.1.1.100, 2.3.1.-). Catalysed by 3-oxoacyl-[acyl-carrier protein] reductase: ASU32_02130, ASU32_02315, ASU32_09385, ASU32_09995, ASU32_21845; fatty acid synthase, bacteria type: ASU32_07435.
(7) (3R)-3-Hydroxyhexanoyl-[acyl-carrier protein] <=> trans-Hex-2-enoyl-[acp]. (3R)-3-Hydroxyhexanoyl-[acyl-carrier protein] <=> trans-Hex-2-enoyl-[acp] + H2O (R04954, EC 2.3.1.-). Catalysed by fatty acid synthase, bacteria type: ASU32_07435.
(8) trans-Hex-2-enoyl-[acp] <=> Hexanoyl-[acp]. Hexanoyl-[acp] + NAD+ <=> trans-Hex-2-enoyl-[acp] + NADH + H+ (R04955, EC 2.3.1.-). Catalysed by fatty acid synthase, bacteria type: ASU32_07435.
(9) Hexanoyl-[acp] + Malonyl-[acyl-carrier protein] <=> 3-Oxooctanoyl-[acp]. Hexanoyl-[acp] + Malonyl-[acyl-carrier protein] <=> 3-Oxooctanoyl-[acp] + CO2 + Acyl-carrier protein (R04957, EC 2.3.1.-). Catalysed by fatty acid synthase, bacteria type: ASU32_07435.
(10) 3-Oxooctanoyl-[acp] <=> (3R)-3-Hydroxyoctanoyl-[acyl-carrier protein]. (3R)-3-Hydroxyoctanoyl-[acyl-carrier protein] + NADP+ <=> 3-Oxooctanoyl-[acp] + NADPH + H+ (R04536, EC 1.1.1.100, 2.3.1.-). Catalysed by 3-oxoacyl-[acyl-carrier protein] reductase: ASU32_02130, ASU32_02315, ASU32_09385, ASU32_09995, ASU32_21845; fatty acid synthase, bacteria type: ASU32_07435.
(11) (3R)-3-Hydroxyoctanoyl-[acyl-carrier protein] <=> trans-Oct-2-enoyl-[acp]. (3R)-3-Hydroxyoctanoyl-[acyl-carrier protein] <=> trans-Oct-2-enoyl-[acp] + H2O (R04537, EC 2.3.1.-). Catalysed by fatty acid synthase, bacteria type: ASU32_07435.
(12) trans-Oct-2-enoyl-[acp] <=> Octanoyl-[acp]. Octanoyl-[acp] + NAD+ <=> trans-Oct-2-enoyl-[acp] + NADH + H+ (R04958, EC 2.3.1.-). Catalysed by fatty acid synthase, bacteria type: ASU32_07435.
(13) Octanoyl-[acp] + Malonyl-[acyl-carrier protein] <=> 3-Oxodecanoyl-[acp]. Octanoyl-[acp] + Malonyl-[acyl-carrier protein] <=> 3-Oxodecanoyl-[acp] + CO2 + Acyl-carrier protein (R04960, EC 2.3.1.-). Catalysed by fatty acid synthase, bacteria type: ASU32_07435.
(14) 3-Oxodecanoyl-[acp] <=> (3R)-3-Hydroxydecanoyl-[acyl-carrier protein]. (3R)-3-Hydroxydecanoyl-[acyl-carrier protein] + NADP+ <=> 3-Oxodecanoyl-[acp] + NADPH (R04534, EC 1.1.1.100, 2.3.1.-). Catalysed by 3-oxoacyl-[acyl-carrier protein] reductase: ASU32_02130, ASU32_02315, ASU32_09385, ASU32_09995, ASU32_21845; fatty acid synthase, bacteria type: ASU32_07435.
(15) (3R)-3-Hydroxydecanoyl-[acyl-carrier protein] <=> trans-Dec-2-enoyl-[acp]. (3R)-3-Hydroxydecanoyl-[acyl-carrier protein] <=> trans-Dec-2-enoyl-[acp] + H2O (R04535, EC 2.3.1.-). Catalysed by fatty acid synthase, bacteria type: ASU32_07435.
(16) trans-Dec-2-enoyl-[acp] <=> Decanoyl-[acp]. Decanoyl-[acp] + NAD+ <=> trans-Dec-2-enoyl-[acp] + NADH + H+ (R04961, EC 2.3.1.-). Catalysed by fatty acid synthase, bacteria type: ASU32_07435.
(17) Decanoyl-[acp] + Malonyl-[acyl-carrier protein] <=> 3-Oxododecanoyl-[acp]. Decanoyl-[acp] + Malonyl-[acyl-carrier protein] <=> 3-Oxododecanoyl-[acp] + CO2 + Acyl-carrier protein (R04963, EC 2.3.1.-). Catalysed by fatty acid synthase, bacteria type: ASU32_07435.
(18) 3-Oxododecanoyl-[acp] <=> (3R)-3-Hydroxydodecanoyl-[acyl-carrier protein]. (3R)-3-Hydroxydodecanoyl-[acyl-carrier protein] + NADP+ <=> 3-Oxododecanoyl-[acp] + NADPH + H+ (R04964, EC 1.1.1.100, 2.3.1.-). Catalysed by 3-oxoacyl-[acyl-carrier protein] reductase: ASU32_02130, ASU32_02315, ASU32_09385, ASU32_09995, ASU32_21845; fatty acid synthase, bacteria type: ASU32_07435.
(19) (3R)-3-Hydroxydodecanoyl-[acyl-carrier protein] <=> trans-Dodec-2-enoyl-[acp]. (3R)-3-Hydroxydodecanoyl-[acyl-carrier protein] <=> trans-Dodec-2-enoyl-[acp] + H2O (R04965, EC 2.3.1.-). Catalysed by fatty acid synthase, bacteria type: ASU32_07435.
(20) trans-Dodec-2-enoyl-[acp] <=> Dodecanoyl-[acyl-carrier protein]. Dodecanoyl-[acyl-carrier protein] + NAD+ <=> trans-Dodec-2-enoyl-[acp] + NADH + H+ (R04724, EC 2.3.1.-). Catalysed by fatty acid synthase, bacteria type: ASU32_07435.
(21) Dodecanoyl-[acyl-carrier protein] + Malonyl-[acyl-carrier protein] <=> 3-Oxotetradecanoyl-[acp]. Dodecanoyl-[acyl-carrier protein] + Malonyl-[acyl-carrier protein] <=> 3-Oxotetradecanoyl-[acp] + CO2 + Acyl-carrier protein (R04726, EC 2.3.1.-). Catalysed by fatty acid synthase, bacteria type: ASU32_07435.
(22) 3-Oxotetradecanoyl-[acp] <=> (3R)-3-Hydroxytetradecanoyl-[acyl-carrier protein]. (3R)-3-Hydroxytetradecanoyl-[acyl-carrier protein] + NADP+ <=> 3-Oxotetradecanoyl-[acp] + NADPH + H+ (R04566, EC 1.1.1.100, 2.3.1.-). Catalysed by 3-oxoacyl-[acyl-carrier protein] reductase: ASU32_02130, ASU32_02315, ASU32_09385, ASU32_09995, ASU32_21845; fatty acid synthase, bacteria type: ASU32_07435.
(23) (3R)-3-Hydroxytetradecanoyl-[acyl-carrier protein] <=> trans-Tetradec-2-enoyl-[acp]. (3R)-3-Hydroxytetradecanoyl-[acyl-carrier protein] <=> trans-Tetradec-2-enoyl-[acp] + H2O (R04568, EC 2.3.1.-). Catalysed by fatty acid synthase, bacteria type: ASU32_07435.
(24) trans-Tetradec-2-enoyl-[acp] <=> Tetradecanoyl-[acp]. Tetradecanoyl-[acp] + NAD+ <=> trans-Tetradec-2-enoyl-[acp] + NADH + H+ (R04966, EC 2.3.1.-). Catalysed by fatty acid synthase, bacteria type: ASU32_07435.
(25) Tetradecanoyl-[acp] + Malonyl-[acyl-carrier protein] <=> 3-Oxohexadecanoyl-[acp]. Tetradecanoyl-[acp] + Malonyl-[acyl-carrier protein] <=> 3-Oxohexadecanoyl-[acp] + CO2 + Acyl-carrier protein (R04968, EC 2.3.1.-). Catalysed by fatty acid synthase, bacteria type: ASU32_07435.
(26) 3-Oxohexadecanoyl-[acp] <=> (3R)-3-Hydroxypalmitoyl-[acyl-carrier protein]. (3R)-3-Hydroxypalmitoyl-[acyl-carrier protein] + NADP+ <=> 3-Oxohexadecanoyl-[acp] + NADPH + H+ (R04543, EC 1.1.1.100, 2.3.1.-). Catalysed by 3-oxoacyl-[acyl-carrier protein] reductase: ASU32_02130, ASU32_02315, ASU32_09385, ASU32_09995, ASU32_21845; fatty acid synthase, bacteria type: ASU32_07435.
(27) (3R)-3-Hydroxypalmitoyl-[acyl-carrier protein] <=> trans-Hexadec-2-enoyl-[acp]. (3R)-3-Hydroxypalmitoyl-[acyl-carrier protein] <=> trans-Hexadec-2-enoyl-[acp] + H2O (R04544, EC 2.3.1.-). Catalysed by fatty acid synthase, bacteria type: ASU32_07435.
(28) trans-Hexadec-2-enoyl-[acp] <=> Hexadecanoyl-[acp]. Hexadecanoyl-[acp] + NAD+ <=> trans-Hexadec-2-enoyl-[acp] + NADH + H+ (R04969, EC 2.3.1.-). Catalysed by fatty acid synthase, bacteria type: ASU32_07435.

Reaction sequence 2 (genes listed for only part of it):
(1) Palmitoyl-CoA <=> trans-Hexadec-2-enoyl-CoA. Palmitoyl-CoA + FAD <=> trans-Hexadec-2-enoyl-CoA + FADH2 (R01279, EC 1.3.3.6, 1.3.8.7, 1.3.8.8). Catalysed by acyl-CoA oxidase: ASU32_03510; acyl-CoA dehydrogenase: ASU32_10010, ASU32_14745, ASU32_15775, ASU32_17225, ASU32_23370; long-chain-acyl-CoA dehydrogenase: ASU32_09960, ASU32_13975, ASU32_19275.
(2) trans-Hexadec-2-enoyl-CoA <=> (S)-3-Hydroxyhexadecanoyl-CoA. (S)-3-Hydroxyhexadecanoyl-CoA <=> trans-Hexadec-2-enoyl-CoA + H2O (R04738, EC 4.2.1.17). Catalysed by enoyl-CoA hydratase: ASU32_16600; 3-hydroxyacyl-CoA dehydrogenase / enoyl-CoA hydratase / 3-hydroxybutyryl-CoA epimerase: ASU32_01915, ASU32_23720.
(3) (S)-3-Hydroxyhexadecanoyl-CoA <=> 3-Oxopalmitoyl-CoA. (S)-3-Hydroxyhexadecanoyl-CoA + NAD+ <=> 3-Oxopalmitoyl-CoA + NADH + H+ (R04737, EC 1.1.1.35). Catalysed by 3-hydroxyacyl-CoA dehydrogenase / enoyl-CoA hydratase / 3-hydroxybutyryl-CoA epimerase: ASU32_01915, ASU32_23720.
(4) 3-Oxopalmitoyl-CoA <=> Tetradecanoyl-CoA + Acetyl-CoA. Tetradecanoyl-CoA + Acetyl-CoA <=> CoA + 3-Oxopalmitoyl-CoA (R03991, EC 2.3.1.16). Catalysed by acetyl-CoA acyltransferase: ASU32_21785, ASU32_21835, ASU32_09160, ASU32_23230.
(5) Tetradecanoyl-CoA <=> trans-Tetradec-2-enoyl-CoA. Tetradecanoyl-CoA + FAD <=> trans-Tetradec-2-enoyl-CoA + FADH2 (R03990, EC 1.3.3.6, 1.3.8.7, 1.3.8.8). Catalysed by acyl-CoA oxidase: ASU32_03510; acyl-CoA dehydrogenase: ASU32_10010, ASU32_14745, ASU32_15775, ASU32_17225, ASU32_23370; long-chain-acyl-CoA dehydrogenase: ASU32_09960, ASU32_13975, ASU32_19275.
(6) trans-Tetradec-2-enoyl-CoA <=> (S)-3-Hydroxytetradecanoyl-CoA. (S)-3-Hydroxytetradecanoyl-CoA <=> trans-Tetradec-2-enoyl-CoA + H2O (R04740, EC 4.2.1.17). Catalysed by enoyl-CoA hydratase: ASU32_16600; 3-hydroxyacyl-CoA dehydrogenase / enoyl-CoA hydratase / 3-hydroxybutyryl-CoA epimerase: ASU32_01915, ASU32_23720.
(7) (S)-3-Hydroxytetradecanoyl-CoA <=> 3-Oxotetradecanoyl-CoA. (S)-3-Hydroxytetradecanoyl-CoA + NAD+ <=> 3-Oxotetradecanoyl-CoA + NADH (R04739, EC 1.1.1.35). Catalysed by 3-hydroxyacyl-CoA dehydrogenase / enoyl-CoA hydratase / 3-hydroxybutyryl-CoA epimerase: ASU32_01915, ASU32_23720.
(8) 3-Oxotetradecanoyl-CoA <=> Lauroyl-CoA + Acetyl-CoA. Lauroyl-CoA + Acetyl-CoA <=> CoA + 3-Oxotetradecanoyl-CoA (R03858, EC 2.3.1.16). Catalysed by acetyl-CoA acyltransferase: ASU32_21785, ASU32_21835, ASU32_09160, ASU32_23230.
(9) Lauroyl-CoA <=> 2-trans-Dodecenoyl-CoA. Lauroyl-CoA + FAD <=> 2-trans-Dodecenoyl-CoA + FADH2 (R03857, EC 1.3.3.6, 1.3.8.7, 1.3.8.8). Catalysed by acyl-CoA oxidase: ASU32_03510; acyl-CoA dehydrogenase: ASU32_10010, ASU32_14745, ASU32_15775, ASU32_17225, ASU32_23370; long-chain-acyl-CoA dehydrogenase: ASU32_09960, ASU32_13975, ASU32_19275.
(10) 2-trans-Dodecenoyl-CoA <=> (S)-3-Hydroxydodecanoyl-CoA. (S)-3-Hydroxydodecanoyl-CoA <=> 2-trans-Dodecenoyl-CoA + H2O (R04170, EC 4.2.1.17). Catalysed by enoyl-CoA hydratase: ASU32_16600; 3-hydroxyacyl-CoA dehydrogenase / enoyl-CoA hydratase / 3-hydroxybutyryl-CoA epimerase: ASU32_01915, ASU32_23720.
(11) (S)-3-Hydroxydodecanoyl-CoA <=> 3-Oxododecanoyl-CoA. (S)-3-Hydroxydodecanoyl-CoA + NAD+ <=> 3-Oxododecanoyl-CoA + NADH + H+ (R04741, EC 1.1.1.35). Catalysed by 3-hydroxyacyl-CoA dehydrogenase / enoyl-CoA hydratase / 3-hydroxybutyryl-CoA epimerase: ASU32_01915, ASU32_23720.
(12) 3-Oxododecanoyl-CoA <=> Decanoyl-CoA + Acetyl-CoA. Decanoyl-CoA + Acetyl-CoA <=> CoA + 3-Oxododecanoyl-CoA (R04742, EC 2.3.1.16). Catalysed by acetyl-CoA acyltransferase: ASU32_21785, ASU32_21835, ASU32_09160, ASU32_23230.
(13) Decanoyl-CoA <=> trans-Dec-2-enoyl-CoA. Decanoyl-CoA + FAD <=> trans-Dec-2-enoyl-CoA + FADH2 (R04754, EC 1.3.3.6, 1.3.8.7, 1.3.8.8). Catalysed by acyl-CoA oxidase: ASU32_03510; acyl-CoA dehydrogenase: ASU32_10010, ASU32_14745, ASU32_15775, ASU32_17225, ASU32_23370; long-chain-acyl-CoA dehydrogenase: ASU32_09960, ASU32_13975, ASU32_19275.
(14) trans-Dec-2-enoyl-CoA <=> (S)-Hydroxydecanoyl-CoA. (S)-Hydroxydecanoyl-CoA <=> trans-Dec-2-enoyl-CoA + H2O (R04744, EC 4.2.1.17). Catalysed by enoyl-CoA hydratase: ASU32_16600; 3-hydroxyacyl-CoA dehydrogenase / enoyl-CoA hydratase / 3-hydroxybutyryl-CoA epimerase: ASU32_01915, ASU32_23720.
(15) (S)-Hydroxydecanoyl-CoA <=> 3-Oxodecanoyl-CoA. Reaction R04743. No gene is listed for this step.
(16) 3-Oxodecanoyl-CoA <=> Octanoyl-CoA + Acetyl-CoA. Octanoyl-CoA + Acetyl-CoA <=> CoA + 3-Oxodecanoyl-CoA (R03778, EC 2.3.1.16). Catalysed by acetyl-CoA acyltransferase: ASU32_21785, ASU32_21835, ASU32_09160, ASU32_23230.
(17) Octanoyl-CoA <=> trans-Oct-2-enoyl-CoA. Octanoyl-CoA + FAD <=> trans-Oct-2-enoyl-CoA + FADH2 (R03777, EC 1.3.3.6, 1.3.8.7, 1.3.8.8). Catalysed by acyl-CoA oxidase: ASU32_03510; acyl-CoA dehydrogenase: ASU32_10010, ASU32_14745, ASU32_15775, ASU32_17225, ASU32_23370; long-chain-acyl-CoA dehydrogenase: ASU32_09960, ASU32_13975, ASU32_19275.
(18) trans-Oct-2-enoyl-CoA <=> (S)-3-Hydroxyoctanoyl-CoA. (S)-3-Hydroxyoctanoyl-CoA <=> trans-Oct-2-enoyl-CoA + H2O (R04746, EC 4.2.1.17). Catalysed by enoyl-CoA hydratase: ASU32_16600; 3-hydroxyacyl-CoA dehydrogenase / enoyl-CoA hydratase / 3-hydroxybutyryl-CoA epimerase: ASU32_01915, ASU32_23720.
(19) (S)-3-Hydroxyoctanoyl-CoA <=> 3-Oxooctanoyl-CoA. (S)-3-Hydroxyoctanoyl-CoA + NAD+ <=> 3-Oxooctanoyl-CoA + NADH + H+ (R04745, EC 1.1.1.35). Catalysed by 3-hydroxyacyl-CoA dehydrogenase / enoyl-CoA hydratase / 3-hydroxybutyryl-CoA epimerase: ASU32_01915, ASU32_23720.
(20) 3-Oxooctanoyl-CoA <=> Hexanoyl-CoA + Acetyl-CoA. Hexanoyl-CoA + Acetyl-CoA <=> CoA + 3-Oxooctanoyl-CoA (R04747, EC 2.3.1.16). Catalysed by acetyl-CoA acyltransferase: ASU32_21785, ASU32_21835, ASU32_09160, ASU32_23230.
(21) Hexanoyl-CoA <=> trans-Hex-2-enoyl-CoA. Hexanoyl-CoA + FAD <=> trans-Hex-2-enoyl-CoA + FADH2 (R04751, EC 1.3.3.6, 1.3.8.7, 1.3.8.8). Catalysed by acyl-CoA oxidase: ASU32_03510; acyl-CoA dehydrogenase: ASU32_10010, ASU32_14745, ASU32_15775, ASU32_17225, ASU32_23370; long-chain-acyl-CoA dehydrogenase: ASU32_09960, ASU32_13975, ASU32_19275.
(22) trans-Hex-2-enoyl-CoA <=> (S)-Hydroxyhexanoyl-CoA. (S)-Hydroxyhexanoyl-CoA <=> trans-Hex-2-enoyl-CoA + H2O (R04749, EC 4.2.1.17). Catalysed by enoyl-CoA hydratase: ASU32_16600; 3-hydroxyacyl-CoA dehydrogenase / enoyl-CoA hydratase / 3-hydroxybutyryl-CoA epimerase: ASU32_01915, ASU32_23720.
(23) (S)-Hydroxyhexanoyl-CoA <=> 3-Oxohexanoyl-CoA. (S)-Hydroxyhexanoyl-CoA + NAD+ <=> 3-Oxohexanoyl-CoA + NADH + H+ (R04748, EC 1.1.1.35). Catalysed by 3-hydroxyacyl-CoA dehydrogenase / enoyl-CoA hydratase / 3-hydroxybutyryl-CoA epimerase: ASU32_01915, ASU32_23720.
(24) 3-Oxohexanoyl-CoA <=> Butanoyl-CoA + Acetyl-CoA. Acetyl-CoA + Butanoyl-CoA <=> CoA + 3-Oxohexanoyl-CoA (R01177, EC 2.3.1.16, 2.3.1.9). Catalysed by acetyl-CoA C-acetyltransferase: ASU32_01910, ASU32_02320, ASU32_06500, ASU32_07140, ASU32_09970, ASU32_21750, ASU32_21785, ASU32_21835, ASU32_23715; acetyl-CoA acyltransferase: ASU32_21785, ASU32_21835, ASU32_09160, ASU32_23230.
(25) Butanoyl-CoA <=> Crotonoyl-CoA. Butanoyl-CoA + FAD <=> FADH2 + Crotonoyl-CoA (R01175, EC 1.3.3.6, 1.3.8.7). Catalysed by acyl-CoA oxidase: ASU32_03510; acyl-CoA dehydrogenase: ASU32_10010, ASU32_14745, ASU32_15775, ASU32_17225, ASU32_23370.
(26) Crotonoyl-CoA <=> (S)-3-Hydroxybutanoyl-CoA. (S)-3-Hydroxybutanoyl-CoA <=> Crotonoyl-CoA + H2O (R03026, EC 4.2.1.17). Catalysed by enoyl-CoA hydratase: ASU32_16600; 3-hydroxyacyl-CoA dehydrogenase / enoyl-CoA hydratase / 3-hydroxybutyryl-CoA epimerase: ASU32_01915, ASU32_23720.
(27) (S)-3-Hydroxybutanoyl-CoA <=> Acetoacetyl-CoA. (S)-3-Hydroxybutanoyl-CoA + NAD+ <=> Acetoacetyl-CoA + NADH + H+ (R01975, EC 1.1.1.35). Catalysed by 3-hydroxyacyl-CoA dehydrogenase / enoyl-CoA hydratase / 3-hydroxybutyryl-CoA epimerase: ASU32_01915, ASU32_23720.
(28) Acetoacetyl-CoA <=> Acetyl-CoA. 2 Acetyl-CoA <=> CoA + Acetoacetyl-CoA (R00238, EC 2.3.1.16, 2.3.1.9). Catalysed by acetyl-CoA C-acetyltransferase: ASU32_01910, ASU32_02320, ASU32_06500, ASU32_07140, ASU32_09970, ASU32_21750, ASU32_21785, ASU32_21835, ASU32_23715; acetyl-CoA acyltransferase: ASU32_21785, ASU32_21835, ASU32_09160, ASU32_23230.

Reaction sequence 3 (genes listed for only part of it):
(1) GTP <=> Formamidopyrimidine nucleoside triphosphate. GTP + H2O <=> Formamidopyrimidine nucleoside triphosphate (R00428, EC 3.5.4.16). Catalysed by GTP cyclohydrolase IA: ASU32_02940.
(2) Formamidopyrimidine nucleoside triphosphate <=> 2,5-Diaminopyrimidine nucleoside triphosphate. Formamidopyrimidine nucleoside triphosphate + H2O <=> 2,5-Diaminopyrimidine nucleoside triphosphate + Formate (R05046, EC 3.5.4.16). Catalysed by GTP cyclohydrolase IA: ASU32_02940.
(3) 2,5-Diaminopyrimidine nucleoside triphosphate <=> 2,5-Diamino-6-(5'-triphosphoryl-3',4'-trihydroxy-2'-oxopentyl)-amino-4-oxopyrimidine (R05048, EC 3.5.4.16). Catalysed by GTP cyclohydrolase IA: ASU32_02940.
(4) 2,5-Diamino-6-(5'-triphosphoryl-3',4'-trihydroxy-2'-oxopentyl)-amino-4-oxopyrimidine <=> 7,8-Dihydroneopterin 3'-triphosphate. 7,8-Dihydroneopterin 3'-triphosphate + H2O <=> 2,5-Diamino-6-(5'-triphosphoryl-3',4'-trihydroxy-2'-oxopentyl)-amino-4-oxopyrimidine (R04639, EC 3.5.4.16). Catalysed by GTP cyclohydrolase IA: ASU32_02940.
(5) 7,8-Dihydroneopterin 3'-triphosphate <=> Dihydroneopterin phosphate. Reaction R04638. No gene is listed for this step.
(6) Dihydroneopterin phosphate <=> 7,8-Dihydroneopterin. Reaction R04621. No gene is listed for this step.
- Alternative to steps 5-6: 7,8-Dihydroneopterin 3'-triphosphate <=> 7,8-Dihydroneopterin. 7,8-Dihydroneopterin 3'-triphosphate + 3 H2O <=> 7,8-Dihydroneopterin + 3 Orthophosphate (R04620, EC 3.1.3.1). Catalysed by alkaline phosphatase: ASU32_22690; alkaline phosphatase D: ASU32_03525, ASU32_08465.
(7) 7,8-Dihydroneopterin <=> 6-(Hydroxymethyl)-7,8-dihydropterin. 7,8-Dihydroneopterin <=> Glycolaldehyde + 6-(Hydroxymethyl)-7,8-dihydropterin (R03504, EC 4.1.2.25). Catalysed by 7,8-dihydroneopterin aldolase/epimerase/oxygenase: ASU32_02950.
(8) 6-(Hydroxymethyl)-7,8-dihydropterin <=> 6-Hydroxymethyl-7,8-dihydropterin diphosphate. ATP + 6-(Hydroxymethyl)-7,8-dihydropterin <=> AMP + 6-Hydroxymethyl-7,8-dihydropterin diphosphate (R03503, EC 2.7.6.3). Catalysed by 2-amino-4-hydroxy-6-hydroxymethyldihydropteridine diphosphokinase: ASU32_02955.
(9) From the product of step 7: 6-(Hydroxymethyl)-7,8-dihydropterin <=> Dihydropteroate. 6-(Hydroxymethyl)-7,8-dihydropterin + 4-Aminobenzoate <=> Dihydropteroate + H2O (R03066, EC 2.5.1.15). Catalysed by dihydropteroate synthase: ASU32_02945, ASU32_06600.
(10) From the product of step 8: 6-Hydroxymethyl-7,8-dihydropterin diphosphate <=> Dihydropteroate. 6-Hydroxymethyl-7,8-dihydropterin diphosphate + 4-Aminobenzoate <=> Diphosphate + Dihydropteroate (R03067, EC 2.5.1.15). Catalysed by dihydropteroate synthase: ASU32_02945, ASU32_06600.
(11) Dihydropteroate <=> Dihydrofolate. ATP + Dihydropteroate + L-Glutamate <=> ADP + Orthophosphate + Dihydrofolate (R02237, EC 6.3.2.12, 6.3.2.17). Catalysed by dihydrofolate synthase / folylpolyglutamate synthase: ASU32_08305.
(12) Dihydrofolate <=> Tetrahydrofolate. Tetrahydrofolate + NAD+ <=> Dihydrofolate + NADH + H+ (R00936, EC 1.5.1.3). Catalysed by dihydrofolate reductase: ASU32_09545. Alternatively: Tetrahydrofolate + NADP+ <=> Dihydrofolate + NADPH + H+ (R00939, EC 1.5.1.3). Catalysed by dihydrofolate reductase: ASU32_09545.

Reaction sequence 4:
(1) 5-Phospho-alpha-D-ribose 1-diphosphate + L-Glutamine <=> 5-Phosphoribosylamine. 5-Phosphoribosylamine + Diphosphate + L-Glutamate <=> L-Glutamine + 5-Phospho-alpha-D-ribose 1-diphosphate + H2O (R01072, EC 2.4.2.14). Catalysed by amidophosphoribosyltransferase: ASU32_20390.
(2) 5-Phosphoribosylamine <=> 5'-Phosphoribosylglycinamide. ATP + 5-Phosphoribosylamine + Glycine <=> ADP + Orthophosphate + 5'-Phosphoribosylglycinamide (R04144, EC 6.3.4.13). Catalysed by phosphoribosylamine---glycine ligase: ASU32_20695.
(3) 5'-Phosphoribosylglycinamide <=> 5'-Phosphoribosyl-N-formylglycinamide. 10-Formyltetrahydrofolate + 5'-Phosphoribosylglycinamide <=> Tetrahydrofolate + 5'-Phosphoribosyl-N-formylglycinamide (R04325, EC 2.1.2.2). Catalysed by phosphoribosylglycinamide formyltransferase 1: ASU32_04940. Alternatively: Formate + ATP + 5'-Phosphoribosylglycinamide <=> ADP + Orthophosphate + 5'-Phosphoribosyl-N-formylglycinamide (R06974, EC 6.3.1.21). Catalysed by phosphoribosylglycinamide formyltransferase 2: ASU32_02795.
(4) 5'-Phosphoribosyl-N-formylglycinamide <=> 2-(Formamido)-N1-(5'-phosphoribosyl)acetamidine. ATP + 5'-Phosphoribosyl-N-formylglycinamide + L-Glutamine + H2O <=> ADP + Orthophosphate + 2-(Formamido)-N1-(5'-phosphoribosyl)acetamidine + L-Glutamate (R04463, EC 6.3.5.3). Catalysed by phosphoribosylformylglycinamidine synthase subunit PurS: ASU32_20630; phosphoribosylformylglycinamidine synthase subunit PurQ / glutaminase: ASU32_20625; phosphoribosylformylglycinamidine synthase subunit PurL: ASU32_20490.
(5) 2-(Formamido)-N1-(5'-phosphoribosyl)acetamidine <=> Aminoimidazole ribotide. ATP + 2-(Formamido)-N1-(5'-phosphoribosyl)acetamidine <=> ADP + Orthophosphate + Aminoimidazole ribotide (R04208, EC 6.3.3.1). Catalysed by phosphoribosylformylglycinamidine cyclo-ligase: ASU32_20385.
(6) Aminoimidazole ribotide <=> 5-Carboxyamino-1-(5-phospho-D-ribosyl)imidazole. ATP + Aminoimidazole ribotide + HCO3- <=> ADP + Orthophosphate + 5-Carboxyamino-1-(5-phospho-D-ribosyl)imidazole (R07404, EC 6.3.4.18). Catalysed by 5-(carboxyamino)imidazole ribonucleotide synthase: ASU32_17815.
(7) 5-Carboxyamino-1-(5-phospho-D-ribosyl)imidazole <=> 1-(5-Phospho-D-ribosyl)-5-amino-4-imidazolecarboxylate (R07405, EC 5.4.99.18). Catalysed by 5-(carboxyamino)imidazole ribonucleotide mutase: ASU32_17810.
(8) 1-(5-Phospho-D-ribosyl)-5-amino-4-imidazolecarboxylate <=> 1-(5'-Phosphoribosyl)-5-amino-4-(N-succinocarboxamide)-imidazole. ATP + 1-(5-Phospho-D-ribosyl)-5-amino-4-imidazolecarboxylate + L-Aspartate <=> ADP + Orthophosphate + 1-(5'-Phosphoribosyl)-5-amino-4-(N-succinocarboxamide)-imidazole (R04591, EC 6.3.2.6). Catalysed by phosphoribosylaminoimidazole-succinocarboxamide synthase: ASU32_20675.
(9) 1-(5'-Phosphoribosyl)-5-amino-4-(N-succinocarboxamide)-imidazole <=> 1-(5'-Phosphoribosyl)-5-amino-4-imidazolecarboxamide. 1-(5'-Phosphoribosyl)-5-amino-4-(N-succinocarboxamide)-imidazole <=> Fumarate + 1-(5'-Phosphoribosyl)-5-amino-4-imidazolecarboxamide (R04559, EC 4.3.2.2). Catalysed by adenylosuccinate lyase: ASU32_20685.
(10) 1-(5'-Phosphoribosyl)-5-amino-4-imidazolecarboxamide <=> 1-(5'-Phosphoribosyl)-5-formamido-4-imidazolecarboxamide. 10-Formyltetrahydrofolate + 1-(5'-Phosphoribosyl)-5-amino-4-imidazolecarboxamide <=> Tetrahydrofolate + 1-(5'-Phosphoribosyl)-5-formamido-4-imidazolecarboxamide (R04560, EC 2.1.2.3). Catalysed by phosphoribosylaminoimidazolecarboxamide formyltransferase / IMP cyclohydrolase: ASU32_04945.
(11) 1-(5'-Phosphoribosyl)-5-formamido-4-imidazolecarboxamide <=> IMP. IMP + H2O <=> 1-(5'-Phosphoribosyl)-5-formamido-4-imidazolecarboxamide (R01127, EC 3.5.4.10). Catalysed by phosphoribosylaminoimidazolecarboxamide formyltransferase / IMP cyclohydrolase: ASU32_04945.

Reaction sequence 5:
(1) beta-D-Glucose 6-phosphate <=> D-Glucono-1,5-lactone 6-phosphate. beta-D-Glucose 6-phosphate + NADP+ <=> D-Glucono-1,5-lactone 6-phosphate + NADPH + H+ (R02736, EC 1.1.1.363, 1.1.1.49). Catalysed by glucose-6-phosphate 1-dehydrogenase: ASU32_08965, ASU32_13940. Alternatively: beta-D-Glucose 6-phosphate + NAD+ <=> D-Glucono-1,5-lactone 6-phosphate + NADH + H+ (R10907, EC 1.1.1.363). Catalysed by glucose-6-phosphate 1-dehydrogenase: ASU32_08965, ASU32_13940.
(2) D-Glucono-1,5-lactone 6-phosphate <=> 6-Phospho-D-gluconate. D-Glucono-1,5-lactone 6-phosphate + H2O <=> 6-Phospho-D-gluconate (R02035, EC 3.1.1.31). Catalysed by 6-phosphogluconolactonase: ASU32_13950.
(3) 6-Phospho-D-gluconate <=> D-Ribulose 5-phosphate. 6-Phospho-D-gluconate + NADP+ <=> D-Ribulose 5-phosphate + CO2 + NADPH + H+ (R01528, EC 1.1.1.44). Catalysed by 6-phosphogluconate dehydrogenase: ASU32_00020, ASU32_08555. Alternatively: 6-Phospho-D-gluconate + NAD+ <=> D-Ribulose 5-phosphate + CO2 + NADH + H+ (R10221, EC 1.1.1.343). Catalysed by 6-phosphogluconate dehydrogenase: ASU32_00020, ASU32_08555.
(4) D-Ribulose 5-phosphate <=> D-Xylulose 5-phosphate (R01529, EC 5.1.3.1). Catalysed by ribulose-phosphate 3-epimerase: ASU32_14165.
(5) From the product of step 3: D-Ribulose 5-phosphate <=> D-Ribose 5-phosphate. D-Ribose 5-phosphate <=> D-Ribulose 5-phosphate (R01056, EC 5.3.1.6). Catalysed by ribose 5-phosphate isomerase B: ASU32_07970.
(6) D-Ribose 5-phosphate + D-Xylulose 5-phosphate <=> Sedoheptulose 7-phosphate + D-Glyceraldehyde 3-phosphate. Sedoheptulose 7-phosphate + D-Glyceraldehyde 3-phosphate <=> D-Ribose 5-phosphate + D-Xylulose 5-phosphate (R01641, EC 2.2.1.1). Catalysed by transketolase: ASU32_13930.
(7) Sedoheptulose 7-phosphate + D-Glyceraldehyde 3-phosphate <=> D-Erythrose 4-phosphate + D-Fructose 6-phosphate (R08575, EC 2.2.1.2). Catalysed by transaldolase: ASU32_13935.
(8) D-Erythrose 4-phosphate + D-Xylulose 5-phosphate <=> D-Fructose 6-phosphate + D-Glyceraldehyde 3-phosphate. D-Fructose 6-phosphate + D-Glyceraldehyde 3-phosphate <=> D-Erythrose 4-phosphate + D-Xylulose 5-phosphate (R01067, EC 2.2.1.1). Catalysed by transketolase: ASU32_13930.
(9) D-Fructose 6-phosphate <=> alpha-D-Glucose 6-phosphate. alpha-D-Glucose 6-phosphate <=> D-Fructose 6-phosphate (R13199, EC 5.3.1.9). Catalysed by glucose-6-phosphate isomerase: ASU32_04740.
(10) alpha-D-Glucose 6-phosphate <=> beta-D-Glucose 6-phosphate (R02739, EC 5.3.1.9). Catalysed by glucose-6-phosphate isomerase: ASU32_04740.

Reaction sequence 6:
(1) Acetyl-CoA + Oxaloacetate <=> Citrate. Citrate + CoA <=> Acetyl-CoA + H2O + Oxaloacetate (R00351, EC 2.3.3.1). Catalysed by citrate synthase: ASU32_04515, ASU32_04555, ASU32_09360, ASU32_09365.
(2) Citrate <=> Isocitrate. Citrate <=> cis-Aconitate + H2O (R01325, EC 4.2.1.3). Catalysed by aconitate hydratase A / 2-methylisocitrate dehydratase: ASU32_11275. Then: Isocitrate <=> cis-Aconitate + H2O (R01900, EC 4.2.1.3). Catalysed by aconitate hydratase A / 2-methylisocitrate dehydratase: ASU32_11275. Alternatively: Citrate <=> Isocitrate (R01324, EC 4.2.1.3). Catalysed by aconitate hydratase A / 2-methylisocitrate dehydratase: ASU32_11275.
(3) Isocitrate <=> 2-Oxoglutarate. Isocitrate + NADP+ <=> Oxalosuccinate + NADPH + H+ (R01899, EC 1.1.1.42). Catalysed by isocitrate dehydrogenase: ASU32_12250. Then: Oxalosuccinate <=> 2-Oxoglutarate + CO2 (R00268, EC 1.1.1.42). Catalysed by isocitrate dehydrogenase: ASU32_12250. Alternatively: Isocitrate + NADP+ <=> 2-Oxoglutarate + CO2 + NADPH + H+ (R00267, EC 1.1.1.42). Catalysed by isocitrate dehydrogenase: ASU32_12250.
(4) 2-Oxoglutarate + Enzyme N6-(lipoyl)lysine => [Dihydrolipoyllysine-residue succinyltransferase] S-succinyldihydrolipoyllysine. 2-Oxoglutarate + Thiamin diphosphate <=> 3-Carboxy-1-hydroxypropyl-ThPP + CO2 (R00621, EC 1.2.4.2). Catalysed by multifunctional 2-oxoglutarate metabolism enzyme: kgd (ASU32_06825). Then: 3-Carboxy-1-hydroxypropyl-ThPP + Enzyme N6-(lipoyl)lysine <=> [Dihydrolipoyllysine-residue succinyltransferase] S-succinyldihydrolipoyllysine + Thiamin diphosphate (R03316, EC 1.2.4.2). Catalysed by multifunctional 2-oxoglutarate metabolism enzyme: kgd. Alternatively: 2-Oxoglutarate + Enzyme N6-(lipoyl)lysine <=> [Dihydrolipoyllysine-residue succinyltransferase] S-succinyldihydrolipoyllysine + CO2 (R01700, EC 1.2.4.2). Catalysed by multifunctional 2-oxoglutarate metabolism enzyme: kgd.
(5) [Dihydrolipoyllysine-residue succinyltransferase] S-succinyldihydrolipoyllysine => Succinyl-CoA + Enzyme N6-(dihydrolipoyl)lysine. Succinyl-CoA + Enzyme N6-(dihydrolipoyl)lysine <=> CoA + [Dihydrolipoyllysine-residue succinyltransferase] S-succinyldihydrolipoyllysine (R02570, EC 2.3.1.61). Catalysed by 2-oxoglutarate dehydrogenase E2 component (dihydrolipoamide succinyltransferase): ASU32_18900; multifunctional 2-oxoglutarate metabolism enzyme: kgd.
(6) Enzyme N6-(dihydrolipoyl)lysine <=> Enzyme N6-(lipoyl)lysine. Enzyme N6-(dihydrolipoyl)lysine + NAD+ <=> Enzyme N6-(lipoyl)lysine + NADH + H+ (R07618, EC 1.8.1.4). Catalysed by dihydrolipoyl dehydrogenase: ASU32_20960.
(7) Succinyl-CoA <=> Succinate. ATP + Succinate + CoA <=> ADP + Orthophosphate + Succinyl-CoA (R00405, EC 6.2.1.5). Catalysed by succinyl-CoA synthetase alpha subunit: ASU32_04915; succinyl-CoA synthetase beta subunit: ASU32_04910.

This pathway is Metabolic pathways - Tsukamurella tyrosinosolvens.
KEGG pathway tsm01100
Class: Pathway map
